Sphingolipid metabolism in Dielma fastidiosa (metagenomic species pangenome msp_1264c)
Subsystem of Gut microbiome atlas model msp_1264c, a genome-scale metabolic model of Dielma fastidiosa (metagenomic species pangenome msp_1264c). It holds 3 reactions.
The model file names no subsystems; reactions are grouped by the subsystem or pathway that their identifiers have in BiGG, VMH, KEGG or MetaCyc, so a group may be only a fragment of its pathway.

1. D-Glucosyl-N-acylsphingosine glucohydrolase, EC 3.2.1.45
   H2O + Glucocerebroside → D-Glucose + Ceramide  (cytosol)

2. Acylneuraminyl hydrolase, EC 3.2.1.18
   H2O + GM4 → Neu5Ac + Cerebroside  (cytosol)

3. Sulfatide sulfohydrolase, EC 3.1.6.1, 3.1.6.8
   H2O + Sulfatide → Sulfate + H+ + Cerebroside  (cytosol)